Pathway: Microbial metabolism in diverse environments - Blautia obeum
KEGG pathway rob01120
Organism: Blautia obeum (Prokaryotes > Bacteria > Clostridia > Blautia)
Derived from the reference map by orthology, which does not show that the pathway is active here.
Class: Pathway map

Pentose phosphate pathway, non-oxidative phase, fructose-6P => ribose-5P (module M00007, complete in this genome):
1. D-Fructose 6-phosphate + D-Glyceraldehyde 3-phosphate <=> D-Erythrose 4-phosphate + D-Xylulose 5-phosphate (R01067, EC 2.2.1.1). Catalysed by transketolase: CK5_02620, CK5_02630.
2. D-Erythrose 4-phosphate + D-Fructose 6-phosphate <=> Sedoheptulose 7-phosphate + D-Glyceraldehyde 3-phosphate. Sedoheptulose 7-phosphate + D-Glyceraldehyde 3-phosphate <=> D-Erythrose 4-phosphate + D-Fructose 6-phosphate (R08575, EC 2.2.1.2). Catalysed by transaldolase: CK5_02610.
3. Sedoheptulose 7-phosphate + D-Glyceraldehyde 3-phosphate <=> D-Ribose 5-phosphate + D-Xylulose 5-phosphate (R01641, EC 2.2.1.1). Catalysed by transketolase: CK5_02620, CK5_02630.
4. D-Xylulose 5-phosphate <=> D-Ribulose 5-phosphate. D-Ribulose 5-phosphate <=> D-Xylulose 5-phosphate (R01529, EC 5.1.3.1). Catalysed by ribulose-phosphate 3-epimerase: CK5_17450, CK5_18930.
5. D-Ribulose 5-phosphate <=> D-Ribose 5-phosphate. D-Ribose 5-phosphate <=> D-Ribulose 5-phosphate (R01056, EC 5.3.1.6). Catalysed by ribose 5-phosphate isomerase B: CK5_12890, CK5_18850, CK5_21130.

Formaldehyde assimilation, ribulose monophosphate pathway (module M00345, complete in this genome):
1. D-Ribulose 5-phosphate + Formaldehyde <=> D-arabino-Hex-3-ulose 6-phosphate (R05338, EC 4.1.2.43). Catalysed by 3-hexulose-6-phosphate synthase: CK5_18950.
2. D-arabino-Hex-3-ulose 6-phosphate <=> D-Fructose 6-phosphate (R05339, EC 5.3.1.27). Catalysed by 6-phospho-3-hexuloisomerase: CK5_18940, CK5_18960.
3. D-Fructose 6-phosphate <=> D-Fructose 1,6-bisphosphate. ATP + D-Fructose 6-phosphate <=> ADP + D-Fructose 1,6-bisphosphate (R00756, EC 2.7.1.11). Catalysed by 6-phosphofructokinase 1: CK5_35030; ATP-dependent phosphofructokinase / diphosphate-dependent phosphofructokinase: CK5_02560, CK5_22030, CK5_25190.
4. D-Fructose 1,6-bisphosphate <=> D-Glyceraldehyde 3-phosphate. D-Fructose 1,6-bisphosphate <=> Glycerone phosphate + D-Glyceraldehyde 3-phosphate (R01068, EC 4.1.2.13). Catalysed by fructose-bisphosphate aldolase, class II: CK5_12800, CK5_12820, CK5_21960.

Phosphate acetyltransferase-acetate kinase pathway, acetyl-CoA => acetate (module M00579, complete in this genome):
1. Acetyl-CoA <=> Acetyl phosphate. Acetyl-CoA + Orthophosphate <=> CoA + Acetyl phosphate (R00230, EC 2.3.1.8). Catalysed by phosphate acetyltransferase: CK5_24860.
2. Acetyl phosphate <=> Acetate. ATP + Acetate <=> ADP + Acetyl phosphate (R00315, EC 2.7.2.1). Catalysed by acetate kinase: CK5_24870.

Reductive pentose phosphate cycle (Calvin cycle) (module M00165, partly present):
1. CO2 + D-Ribulose 1,5-bisphosphate <=> 3-Phospho-D-glycerate. Reaction R00024. No gene is listed for this step.
2. 3-Phospho-D-glycerate <=> 3-Phospho-D-glyceroyl phosphate. ATP + 3-Phospho-D-glycerate <=> ADP + 3-Phospho-D-glyceroyl phosphate (R01512, EC 2.7.2.3). Catalysed by phosphoglycerate kinase: CK5_07090.
3. 3-Phospho-D-glyceroyl phosphate <=> D-Glyceraldehyde 3-phosphate. D-Glyceraldehyde 3-phosphate + Orthophosphate + NAD+ <=> 3-Phospho-D-glyceroyl phosphate + NADH + H+ (R01061, EC 1.2.1.12). Catalysed by glyceraldehyde 3-phosphate dehydrogenase (phosphorylating): CK5_07080.
4. D-Glyceraldehyde 3-phosphate <=> Glycerone phosphate (R01015, EC 5.3.1.1). Catalysed by triosephosphate isomerase (TIM): CK5_07100.
5. D-Glyceraldehyde 3-phosphate + Glycerone phosphate <=> D-Fructose 1,6-bisphosphate. Reaction R01068 (CK5_12800, CK5_12820, CK5_21960), as in step 4 of module M00345.
6. D-Fructose 1,6-bisphosphate <=> D-Fructose 6-phosphate. D-Fructose 1,6-bisphosphate + H2O <=> D-Fructose 6-phosphate + Orthophosphate (R00762, EC 3.1.3.11). Catalysed by fructose-1,6-bisphosphatase III: CK5_03030.
7. D-Fructose 6-phosphate + D-Glyceraldehyde 3-phosphate <=> D-Erythrose 4-phosphate + D-Xylulose 5-phosphate. Reaction R01067 (CK5_02620, CK5_02630), as in step 1 of module M00007.
8. D-Erythrose 4-phosphate + Glycerone phosphate <=> Sedoheptulose 1,7-bisphosphate. Sedoheptulose 1,7-bisphosphate <=> Glycerone phosphate + D-Erythrose 4-phosphate (R01829, EC 4.1.2.13). Catalysed by fructose-bisphosphate aldolase, class II: CK5_12800, CK5_12820, CK5_21960.
9. From the product of step 7: D-Erythrose 4-phosphate + D-Fructose 6-phosphate <=> Sedoheptulose 7-phosphate + D-Glyceraldehyde 3-phosphate. Reaction R08575 (CK5_02610), as in step 2 of module M00007.
10. From the product of step 8: Sedoheptulose 1,7-bisphosphate <=> Sedoheptulose 7-phosphate. Reaction R01845. No gene is listed for this step.
11. Sedoheptulose 7-phosphate + D-Glyceraldehyde 3-phosphate <=> D-Ribose 5-phosphate + D-Xylulose 5-phosphate. Reaction R01641 (CK5_02620, CK5_02630), as in step 3 of module M00007.
12. D-Ribose 5-phosphate <=> D-Ribulose 5-phosphate. Reaction R01056 (CK5_12890, CK5_18850, CK5_21130), as in step 5 of module M00007.
13. From the product of step 11: D-Xylulose 5-phosphate <=> D-Ribulose 5-phosphate. Reaction R01529 (CK5_17450, CK5_18930), as in step 4 of module M00007.
14. D-Ribulose 5-phosphate <=> D-Ribulose 1,5-bisphosphate. Reaction R01523. No gene is listed for this step.

Pentose phosphate pathway (Pentose phosphate cycle) (module M00004, partly present):
1. beta-D-Glucose 6-phosphate <=> D-Glucono-1,5-lactone 6-phosphate. Reaction R02736 or R10907. No gene is listed for this step.
2. D-Glucono-1,5-lactone 6-phosphate <=> 6-Phospho-D-gluconate. D-Glucono-1,5-lactone 6-phosphate + H2O <=> 6-Phospho-D-gluconate (R02035, EC 3.1.1.31). Catalysed by 6-phosphogluconolactonase: CK5_24660.
3. 6-Phospho-D-gluconate <=> D-Ribulose 5-phosphate. Reaction R01528 or R10221. No gene is listed for this step.
4. D-Ribulose 5-phosphate <=> D-Xylulose 5-phosphate. Reaction R01529 (CK5_17450, CK5_18930), as in step 4 of module M00007.
5. From the product of step 3: D-Ribulose 5-phosphate <=> D-Ribose 5-phosphate. Reaction R01056 (CK5_12890, CK5_18850, CK5_21130), as in step 5 of module M00007.
6. D-Ribose 5-phosphate + D-Xylulose 5-phosphate <=> Sedoheptulose 7-phosphate + D-Glyceraldehyde 3-phosphate. Reaction R01641 (CK5_02620, CK5_02630), as in step 3 of module M00007.
7. Sedoheptulose 7-phosphate + D-Glyceraldehyde 3-phosphate <=> D-Erythrose 4-phosphate + D-Fructose 6-phosphate. Reaction R08575 (CK5_02610), as in step 2 of module M00007.
8. D-Erythrose 4-phosphate + D-Xylulose 5-phosphate <=> D-Fructose 6-phosphate + D-Glyceraldehyde 3-phosphate. Reaction R01067 (CK5_02620, CK5_02630), as in step 1 of module M00007.
9. D-Fructose 6-phosphate <=> alpha-D-Glucose 6-phosphate. alpha-D-Glucose 6-phosphate <=> D-Fructose 6-phosphate (R13199, EC 5.3.1.9). Catalysed by glucose-6-phosphate isomerase: CK5_12520.
10. alpha-D-Glucose 6-phosphate <=> beta-D-Glucose 6-phosphate (R02739, EC 5.3.1.9). Catalysed by glucose-6-phosphate isomerase: CK5_12520.

Reductive acetyl-CoA pathway (Wood-Ljungdahl pathway) (module M00377, partly present):
1. CO2 <=> CO. CO + H2O + 2 Oxidized ferredoxin <=> CO2 + 2 Reduced ferredoxin + 2 H+ (R07157, EC 1.2.7.4). Catalysed by anaerobic carbon-monoxide dehydrogenase catalytic subunit: CK5_28700.
2. From the substrate of step 1: CO2 <=> Formate. Reaction R00134 or R12754. No gene is listed for this step.
3. Formate + Tetrahydrofolate <=> 10-Formyltetrahydrofolate. Tetrahydrofolate + Formate + ATP <=> ADP + Orthophosphate + 10-Formyltetrahydrofolate (R00943, EC 6.3.4.3). Catalysed by formate--tetrahydrofolate ligase: CK5_28620, CK5_32720.
4. 10-Formyltetrahydrofolate <=> 5,10-Methenyltetrahydrofolate. 5,10-Methenyltetrahydrofolate + H2O <=> 10-Formyltetrahydrofolate + H+ (R01655, EC 3.5.4.9). Catalysed by methylenetetrahydrofolate dehydrogenase (NADP+) / methenyltetrahydrofolate cyclohydrolase: CK5_28600.
5. 5,10-Methenyltetrahydrofolate <=> 5,10-Methylenetetrahydrofolate. 5,10-Methylenetetrahydrofolate + NADP+ <=> 5,10-Methenyltetrahydrofolate + NADPH (R01220, EC 1.5.1.5). Catalysed by methylenetetrahydrofolate dehydrogenase (NADP+) / methenyltetrahydrofolate cyclohydrolase: CK5_28600.
6. 5,10-Methylenetetrahydrofolate <=> 5-Methyltetrahydrofolate. 5-Methyltetrahydrofolate + NAD+ <=> 5,10-Methylenetetrahydrofolate + NADH + H+ (R07168, EC 1.5.1.54). Catalysed by methylenetetrahydrofolate reductase (NADH): CK5_28720.
7. CO + 5-Methyltetrahydrofolate <=> Tetrahydrofolate + Acetyl-CoA. 5-Methyltetrahydrofolate + Co(I) corrinoid protein + H+ <=> Methyl-Co(III) corrinoid protein + Tetrahydrofolate (R02289, EC 2.1.1.258). Catalysed by 5-methyltetrahydrofolate corrinoid/iron sulfur protein methyltransferase: CK5_28650. Then: Acetyl-CoA + Co(I) corrinoid protein + H+ <=> CO + Methyl-Co(III) corrinoid protein + CoA (R08433). No gene is listed for this reaction. Alternatively: Tetrahydrofolate + Acetyl-CoA <=> 5-Methyltetrahydrofolate + CoA + CO (R10243, EC 2.1.1.258). Catalysed by acetyl-CoA decarbonylase/synthase, CODH/ACS complex subunit delta: CK5_28670; acetyl-CoA decarbonylase/synthase, CODH/ACS complex subunit gamma: CK5_28660; 5-methyltetrahydrofolate corrinoid/iron sulfur protein methyltransferase: CK5_28650.

Semi-phosphorylative Entner-Doudoroff pathway, gluconate => glycerate-3P (module M00308, partly present):
1. D-Gluconic acid <=> 2-Dehydro-3-deoxy-D-gluconate. Reaction R01538. No gene is listed for this step.
2. 2-Dehydro-3-deoxy-D-gluconate <=> 2-Dehydro-3-deoxy-6-phospho-D-gluconate. ATP + 2-Dehydro-3-deoxy-D-gluconate <=> ADP + 2-Dehydro-3-deoxy-6-phospho-D-gluconate (R01541, EC 2.7.1.45). Catalysed by 2-dehydro-3-deoxygluconokinase: CK5_32970.
3. 2-Dehydro-3-deoxy-6-phospho-D-gluconate <=> D-Glyceraldehyde 3-phosphate + Pyruvate (R05605, EC 4.1.2.14). Catalysed by 2-dehydro-3-deoxyphosphogluconate aldolase / (4S)-4-hydroxy-2-oxoglutarate aldolase: CK5_32960.
4. D-Glyceraldehyde 3-phosphate <=> 3-Phospho-D-glyceroyl phosphate. Reaction R01061 (CK5_07080), as in step 3 of module M00165.
5. 3-Phospho-D-glyceroyl phosphate <=> 3-Phospho-D-glycerate. Reaction R01512 (CK5_07090), as in step 2 of module M00165.

Further reactions:
- Acetyl-CoA <=> Malonyl-CoA. ATP + Acetyl-CoA + HCO3- <=> ADP + Orthophosphate + Malonyl-CoA (R00742, EC 6.4.1.2). Catalysed by acetyl-CoA carboxylase, biotin carboxylase subunit: CK5_00770; acetyl-CoA carboxylase biotin carboxyl carrier protein: CK5_00750.
- (S)-Methylmalonyl-CoA <=> (R)-Methylmalonyl-CoA. (R)-Methylmalonyl-CoA <=> (S)-Methylmalonyl-CoA (R02765, EC 5.1.99.1). Catalysed by methylmalonyl-CoA/ethylmalonyl-CoA epimerase: CK5_34030.
- Fumarate <=> (S)-Malate. (S)-Malate <=> Fumarate + H2O (R01082, EC 4.2.1.2). Catalysed by fumarate hydratase subunit alpha: CK5_28510; fumarate hydratase subunit beta: CK5_28500.
- Acetoacetyl-CoA <=> Acetyl-CoA. 2 Acetyl-CoA <=> CoA + Acetoacetyl-CoA (R00238, EC 2.3.1.9). Catalysed by acetyl-CoA C-acetyltransferase: CK5_34040, CK5_34050, CK5_34200.
- Acetaldehyde <=> Acetyl-CoA. Acetaldehyde + CoA + NAD+ <=> Acetyl-CoA + NADH + H+ (R00228, EC 1.2.1.10). Catalysed by acetaldehyde dehydrogenase / alcohol dehydrogenase: CK5_15330.
- Acetyl-CoA <=> Pyruvate. 2 Reduced ferredoxin + Acetyl-CoA + CO2 + 2 H+ <=> 2 Oxidized ferredoxin + Pyruvate + CoA (R01196, EC 1.2.7.1). Catalysed by pyruvate-ferredoxin/flavodoxin oxidoreductase: CK5_30850.
- Acetyl-CoA <=> Pyruvate. Pyruvate + CoA + Oxidized flavodoxin <=> Acetyl-CoA + CO2 + Reduced flavodoxin (R10866, EC 1.2.8.1). Catalysed by pyruvate-ferredoxin/flavodoxin oxidoreductase: CK5_30850.
- Pyruvate <=> Phosphoenolpyruvate. ATP + Pyruvate + Orthophosphate <=> AMP + Phosphoenolpyruvate + Diphosphate (R00206, EC 2.7.9.1). Catalysed by pyruvate, orthophosphate dikinase: CK5_25200.
- 2-Oxoglutarate <=> Isocitrate. Isocitrate + NADP+ <=> 2-Oxoglutarate + CO2 + NADPH + H+ (R00267, EC 1.1.1.42). Catalysed by isocitrate dehydrogenase: CK5_28010.
- (2S)-Ethylmalonyl-CoA <=> (2R)-Ethylmalonyl-CoA (R09979, EC 5.1.99.1). Catalysed by methylmalonyl-CoA/ethylmalonyl-CoA epimerase: CK5_34030.
- Oxaloacetate + Acetyl-CoA <=> Citrate. Citrate + CoA <=> Acetyl-CoA + H2O + Oxaloacetate (R00351, EC 2.3.3.5). Catalysed by 2-methylcitrate synthase: CK5_18980, CK5_23290.
- Isocitrate <=> Oxalosuccinate. Isocitrate + NADP+ <=> Oxalosuccinate + NADPH + H+ (R01899, EC 1.1.1.42). Catalysed by isocitrate dehydrogenase: CK5_28010.
- Oxalosuccinate <=> 2-Oxoglutarate. Oxalosuccinate <=> 2-Oxoglutarate + CO2 (R00268, EC 1.1.1.42). Catalysed by isocitrate dehydrogenase: CK5_28010.
- 2-Oxoglutarate <=> L-Glutamate. L-Glutamate + NADP+ + H2O <=> 2-Oxoglutarate + Ammonia + NADPH + H+ (R00248, EC 1.4.1.13, 1.4.1.4). Catalysed by glutamate dehydrogenase (NADP+): CK5_23270; glutamate synthase (NADPH) large chain: CK5_31530; glutamate synthase (NADPH) small chain: CK5_27910, CK5_31520.
- D-Glycerate <=> 2-Phospho-D-glycerate. D-Glycerate + ATP <=> 2-Phospho-D-glycerate + ADP (R08572, EC 2.7.1.165). Catalysed by glycerate 2-kinase: CK5_14120.
- 2-Phospho-D-glycerate <=> Phosphoenolpyruvate. 2-Phospho-D-glycerate <=> Phosphoenolpyruvate + H2O (R00658, EC 4.2.1.11). Catalysed by enolase 1/2/3: CK5_16130, CK5_30190.
- (3S)-3-Hydroxyadipyl-CoA <=> 3-Oxoadipyl-CoA. (3S)-3-Hydroxyadipyl-CoA + NAD+ <=> 3-Oxoadipyl-CoA + NADH + H+ (R06941, EC 1.1.1.157). Catalysed by 3-hydroxybutyryl-CoA dehydrogenase: CK5_33960, CK5_34020.
- Acetyl-CoA <=> 5-Methyl-5,6,7,8-tetrahydromethanopterin. Acetyl-CoA + 5,6,7,8-Tetrahydromethanopterin <=> CoA + 5-Methyl-5,6,7,8-tetrahydromethanopterin + CO (R09096). Catalysed by acetyl-CoA decarbonylase/synthase, CODH/ACS complex subunit delta: CK5_28670; acetyl-CoA decarbonylase/synthase, CODH/ACS complex subunit gamma: CK5_28660.
- (2R)-3-Sulfolactate <=> 3-Sulfopyruvate. (2R)-3-Sulfolactate + NAD+ <=> 3-Sulfopyruvate + NADH + H+ (R07136, EC 1.1.1.337). Catalysed by L-2-hydroxycarboxylate dehydrogenase (NAD+): CK5_14170.
- L-Aspartate <=> 4-Phospho-L-aspartate. ATP + L-Aspartate <=> ADP + 4-Phospho-L-aspartate (R00480, EC 2.7.2.4). Catalysed by aspartate kinase: CK5_09820, CK5_15820.
- 4-Phospho-L-aspartate <=> L-Aspartate 4-semialdehyde. L-Aspartate 4-semialdehyde + Orthophosphate + NADP+ <=> 4-Phospho-L-aspartate + NADPH + H+ (R02291, EC 1.2.1.11). Catalysed by aspartate-semialdehyde dehydrogenase: CK5_23820.
- L-Ribulose 5-phosphate <=> D-Xylulose 5-phosphate (R05850, EC 5.1.3.4). Catalysed by L-ribulose-5-phosphate 4-epimerase: CK5_09690, CK5_33080.
- Oxaloacetate <=> Phosphoenolpyruvate. ATP + Oxaloacetate <=> ADP + Phosphoenolpyruvate + CO2 (R00341, EC 4.1.1.49). Catalysed by phosphoenolpyruvate carboxykinase (ATP): CK5_07310.
- Sulfite <=> Hydrogen sulfide. Hydrogen sulfide + 3 NADP+ + 3 H2O <=> Sulfite + 3 NADPH + 3 H+ (R00858, EC 1.8.1.2). Catalysed by anaerobic sulfite reductase subunit C: CK5_24460.
- Adenylyl sulfate <=> Sulfite. AMP + Sulfite + FAD <=> Adenylyl sulfate + FADH2 (R08553, EC 1.8.99.2). Catalysed by adenylylsulfate reductase, subunit B: CK5_24520.
- CO <=> Acetyl-CoA. Acetyl-CoA + Tetrahydrosarcinapterin <=> CoA + 5-Methyl-H4SPT + CO (R10219). Catalysed by acetyl-CoA decarbonylase/synthase, CODH/ACS complex subunit delta: CK5_28670; acetyl-CoA decarbonylase/synthase, CODH/ACS complex subunit gamma: CK5_28660.
- Acetaldehyde <=> Acetate. Acetaldehyde + NAD+ + H2O <=> Acetate + NADH + H+ (R00710, EC 1.2.1.3). Catalysed by aldehyde dehydrogenase (NAD+): CK5_25220.
- Ethylene glycol <=> Glycolaldehyde. Ethylene glycol + NAD+ <=> Glycolaldehyde + NADH + H+ (R01781, EC 1.1.1.77). Catalysed by lactaldehyde reductase: CK5_32750.
- Pyruvate <=> Phosphoenolpyruvate. ATP + Pyruvate <=> ADP + Phosphoenolpyruvate (R00200, EC 2.7.1.40). Catalysed by pyruvate kinase: CK5_00340.
- Pyruvate <=> Acetyl-CoA. Acetyl-CoA + Formate <=> CoA + Pyruvate (R00212, EC 2.3.1.54). Catalysed by formate C-acetyltransferase: CK5_36590.
- (S)-3-Hydroxybutanoyl-CoA <=> Acetoacetyl-CoA. (S)-3-Hydroxybutanoyl-CoA + NADP+ <=> Acetoacetyl-CoA + NADPH + H+ (R01976, EC 1.1.1.157). Catalysed by 3-hydroxybutyryl-CoA dehydrogenase: CK5_33960, CK5_34020.
- L-Glutamate <=> L-Glutamine. 2 L-Glutamate + NADP+ <=> L-Glutamine + 2-Oxoglutarate + NADPH + H+ (R00114, EC 1.4.1.13). Catalysed by glutamate synthase (NADPH) large chain: CK5_31530; glutamate synthase (NADPH) small chain: CK5_27910, CK5_31520.
- L-Glutamate <=> L-Glutamyl-tRNA(Glu). tRNA(Glu) + L-Glutamate + ATP <=> L-Glutamyl-tRNA(Glu) + Diphosphate + AMP (R05578, EC 6.1.1.17). Catalysed by glutamyl-tRNA synthetase: CK5_06680.
- L-Glutamyl-tRNA(Glu) <=> (S)-4-Amino-5-oxopentanoate. L-Glutamyl-tRNA(Glu) + NADPH + H+ <=> (S)-4-Amino-5-oxopentanoate + tRNA(Glu) + NADP+ (R04109, EC 1.2.1.70). Catalysed by glutamyl-tRNA reductase: CK5_24600.
- (S)-4-Amino-5-oxopentanoate <=> 5-Aminolevulinate. 5-Aminolevulinate <=> (S)-4-Amino-5-oxopentanoate (R02272, EC 5.4.3.8). Catalysed by glutamate-1-semialdehyde 2,1-aminomutase: CK5_24650.
- 5-Aminolevulinate <=> Porphobilinogen. 2 5-Aminolevulinate <=> Porphobilinogen + 2 H2O (R00036, EC 4.2.1.24). Catalysed by porphobilinogen synthase: CK5_24640.
- Porphobilinogen <=> Hydroxymethylbilane. 4 Porphobilinogen + H2O <=> Hydroxymethylbilane + 4 Ammonia (R00084, EC 2.5.1.61). Catalysed by hydroxymethylbilane synthase: CK5_24620.
- Hydroxymethylbilane <=> Uroporphyrinogen III. Hydroxymethylbilane <=> Uroporphyrinogen III + H2O (R03165, EC 4.2.1.75). Catalysed by uroporphyrinogen III methyltransferase / synthase: CK5_24630.
- Uroporphyrinogen III <=> Precorrin 2. 2 S-Adenosyl-L-methionine + Uroporphyrinogen III <=> 2 S-Adenosyl-L-homocysteine + Precorrin 2 (R03194, EC 2.1.1.107). Catalysed by uroporphyrinogen III methyltransferase / synthase: CK5_24630.
- 3-Phospho-D-glycerate <=> 3-Phosphonooxypyruvate. 3-Phospho-D-glycerate + NAD+ <=> 3-Phosphonooxypyruvate + NADH + H+ (R01513, EC 1.1.1.95). Catalysed by D-3-phosphoglycerate dehydrogenase / 2-oxoglutarate reductase: CK5_20080, CK5_23600.
- Glycerone phosphate <=> Methylglyoxal. Glycerone phosphate <=> Methylglyoxal + Orthophosphate (R01016, EC 4.2.3.3). Catalysed by methylglyoxal synthase: CK5_26200.
- D-Fructose 6-phosphate <=> D-Fructose 1,6-bisphosphate. Diphosphate + D-Fructose 6-phosphate <=> Orthophosphate + D-Fructose 1,6-bisphosphate (R00764, EC 2.7.1.90). Catalysed by ATP-dependent phosphofructokinase / diphosphate-dependent phosphofructokinase: CK5_02560, CK5_22030, CK5_25190.
- D-Ribose 5-phosphate <=> 5-Phospho-alpha-D-ribose 1-diphosphate. ATP + D-Ribose 5-phosphate <=> AMP + 5-Phospho-alpha-D-ribose 1-diphosphate (R01049, EC 2.7.6.1). Catalysed by ribose-phosphate pyrophosphokinase: CK5_02390, CK5_28800.
- Glutaconyl-1-CoA <=> Crotonoyl-CoA. Glutaconyl-1-CoA <=> Crotonoyl-CoA + CO2 (R03028, EC 1.3.8.6, 7.2.4.5). Catalysed by carboxybiotin decarboxylase: CK5_25600; glutaconyl-CoA/methylmalonyl-CoA decarboxylase subunit gamma: CK5_25590; glutaconyl-CoA/methylmalonyl-CoA decarboxylase subunit delta: CK5_25580.
- L-Serine <=> O-Acetyl-L-serine. L-Serine + Acetyl-CoA <=> O-Acetyl-L-serine + CoA (R00586, EC 2.3.1.30). Catalysed by serine O-acetyltransferase: CK5_02860, CK5_28320.
- Hydrogen sulfide + O-Acetyl-L-serine <=> Acetate + L-Cysteine. O-Acetyl-L-serine + Hydrogen sulfide <=> L-Cysteine + Acetate (R00897, EC 2.5.1.47). Catalysed by cysteine synthase: CK5_24170.
- 2-Phospho-D-glycerate <=> 3-Phospho-D-glycerate (R01518, EC 5.4.2.12). Catalysed by 2,3-bisphosphoglycerate-independent phosphoglycerate mutase: CK5_07130.
- alpha-D-Glucose 6-phosphate <=> beta-D-Fructose 6-phosphate (R02740, EC 5.3.1.9). Catalysed by glucose-6-phosphate isomerase: CK5_12520.
- 2-Dehydro-3-deoxy-D-gluconate <=> (4S)-4,6-Dihydroxy-2,5-dioxohexanoate. 2-Dehydro-3-deoxy-D-gluconate + NAD+ <=> (4S)-4,6-Dihydroxy-2,5-dioxohexanoate + NADH + H+ (R01542, EC 1.1.1.127). Catalysed by 2-dehydro-3-deoxy-D-gluconate 5-dehydrogenase: CK5_34060.
- L-Aspartate 4-semialdehyde <=> (2S,4S)-4-Hydroxy-2,3,4,5-tetrahydrodipicolinate. L-Aspartate 4-semialdehyde + Pyruvate <=> (2S,4S)-4-Hydroxy-2,3,4,5-tetrahydrodipicolinate + H2O (R10147, EC 4.3.3.7). Catalysed by 4-hydroxy-tetrahydrodipicolinate synthase: CK5_15380, CK5_20060.
- Xanthine <=> Urate. Xanthine + NAD+ + H2O <=> Urate + NADH + H+ (R02103, EC 1.17.1.4). Catalysed by xanthine dehydrogenase molybdenum-binding subunit: CK5_30710; xanthine dehydrogenase FAD-binding subunit: CK5_30700; xanthine dehydrogenase iron-sulfur-binding subunit: CK5_30690.
- Ammonia <=> L-Glutamine. ATP + L-Glutamate + Ammonia <=> ADP + Orthophosphate + L-Glutamine (R00253, EC 6.3.1.2). Catalysed by glutamine synthetase: CK5_21550, CK5_31420, CK5_31560.
- Allantoate <=> (S)-Ureidoglycine. Allantoate + H2O <=> (S)-Ureidoglycine + Ammonia + CO2 (R02423, EC 3.5.3.9). Catalysed by allantoate deiminase: CK5_12130.
- 3'-Phosphoadenylyl sulfate <=> Adenylyl sulfate. 3'-Phosphoadenylyl sulfate + H2O <=> Adenylyl sulfate + Orthophosphate (R00508, EC 3.1.3.7). Catalysed by bifunctional oligoribonuclease and PAP phosphatase NrnA: CK5_29820.
- Hydrogen sulfide <=> Sulfite. Sulfite + 3 NADH + 3 H+ <=> Hydrogen sulfide + 3 NAD+ + 3 H2O (R10146). Catalysed by anaerobic sulfite reductase subunit C: CK5_24460.
- Carbamoyl phosphate <=> Ammonia + CO2. ATP + Ammonia + HCO3- <=> ADP + Carbamoyl phosphate + H2O (R00150, EC 2.7.2.2). Catalysed by carbamate kinase: CK5_17270, CK5_30640.
- UDP-glucose <=> UDP-glucuronate. UDP-glucose + H2O + 2 NAD+ <=> UDP-glucuronate + 2 NADH + 2 H+ (R00286, EC 1.1.1.22). Catalysed by UDPglucose 6-dehydrogenase: CK5_15510.
- O-Phospho-L-serine <=> L-Serine. O-Phospho-L-serine + H2O <=> L-Serine + Orthophosphate (R00582, EC 3.1.3.3). Catalysed by phosphoserine / homoserine phosphotransferase: CK5_14370.
- (R)-Lactate <=> Pyruvate. (R)-Lactate + NAD+ <=> Pyruvate + NADH + H+ (R00704, EC 1.1.1.28). Catalysed by D-lactate dehydrogenase: CK5_25280.
- Ethanol <=> Acetaldehyde. Ethanol + NADP+ <=> Acetaldehyde + NADPH + H+ (R00746, EC 1.1.1.2). Catalysed by alcohol dehydrogenase (NADP+): CK5_18630.
- Ethanol <=> Acetaldehyde. Ethanol + NAD+ <=> Acetaldehyde + NADH + H+ (R00754, EC 1.1.1.1). Catalysed by acetaldehyde dehydrogenase / alcohol dehydrogenase: CK5_15330.
- D-Fructose 1-phosphate <=> Glycerone phosphate. D-Fructose 1-phosphate <=> Glycerone phosphate + D-Glyceraldehyde (R02568, EC 4.1.2.13). Catalysed by fructose-bisphosphate aldolase, class II: CK5_12800, CK5_12820, CK5_21960.
- alpha-D-Glucose <=> beta-D-Glucose (R01602, EC 5.1.3.3). Catalysed by aldose 1-epimerase: CK5_28940.
- beta-D-Glucose <=> beta-D-Glucose 6-phosphate. ATP + beta-D-Glucose <=> ADP + beta-D-Glucose 6-phosphate (R01600, EC 2.7.1.2). Catalysed by glucokinase: CK5_34730.
- alpha-D-Glucose <=> alpha-D-Glucose 6-phosphate. ATP + alpha-D-Glucose <=> ADP + alpha-D-Glucose 6-phosphate (R01786, EC 2.7.1.2). Catalysed by glucokinase: CK5_34730.
- D-Glucose 1-phosphate <=> alpha-D-Glucose 6-phosphate (R00959, EC 5.4.2.2). Catalysed by phosphoglucomutase: CK5_21180.
- Butanal <=> Butanoyl-CoA. Butanal + CoA + NAD+ <=> Butanoyl-CoA + NADH + H+ (R01172, EC 1.2.1.10). Catalysed by acetaldehyde dehydrogenase / alcohol dehydrogenase: CK5_15330.
- Benzoyl phosphate <=> Benzoate. Benzoyl phosphate + H2O <=> Benzoate + Orthophosphate (R01421, EC 3.6.1.7). Catalysed by acylphosphatase: CK5_00270.
- L-Homoserine <=> O-Phospho-L-homoserine. ATP + L-Homoserine <=> ADP + O-Phospho-L-homoserine (R01771, EC 2.7.1.39). Catalysed by phosphoserine / homoserine phosphotransferase: CK5_14370.
- O-Phospho-L-homoserine <=> L-Threonine. O-Phospho-L-homoserine + H2O <=> L-Threonine + Orthophosphate (R01466, EC 4.2.3.1). Catalysed by threonine synthase: CK5_28950.
- L-Threonine <=> Glycine. L-Threonine <=> Glycine + Acetaldehyde (R00751, EC 4.1.2.48). Catalysed by threonine aldolase: CK5_10870.
- L-Homoserine <=> L-Aspartate 4-semialdehyde. L-Homoserine + NAD+ <=> L-Aspartate 4-semialdehyde + NADH + H+ (R01773, EC 1.1.1.3). Catalysed by homoserine dehydrogenase: CK5_07110, CK5_15810.
- L-Homoserine <=> L-Aspartate 4-semialdehyde. L-Homoserine + NADP+ <=> L-Aspartate 4-semialdehyde + NADPH + H+ (R01775, EC 1.1.1.3). Catalysed by homoserine dehydrogenase: CK5_07110, CK5_15810.
- L-Homoserine <=> O-Succinyl-L-homoserine. Succinyl-CoA + L-Homoserine <=> CoA + O-Succinyl-L-homoserine (R01777, EC 2.3.1.46). Catalysed by homoserine O-succinyltransferase/O-acetyltransferase: CK5_31040.
- L-Rhamnulose <=> L-Rhamnulose 1-phosphate. ATP + L-Rhamnulose <=> ADP + L-Rhamnulose 1-phosphate (R03014, EC 2.7.1.5). Catalysed by rhamnulokinase: CK5_18710.
- L-Rhamnulose 1-phosphate <=> (S)-Lactaldehyde + Glycerone phosphate. L-Rhamnulose 1-phosphate <=> Glycerone phosphate + (S)-Lactaldehyde (R02263, EC 4.1.2.19). Catalysed by rhamnulose-1-phosphate aldolase: CK5_13730.
- (S)-Lactate <=> Pyruvate. (S)-Lactate + NAD+ <=> Pyruvate + NADH + H+ (R00703, EC 1.1.1.27). Catalysed by L-lactate dehydrogenase: CK5_07930.
- 6-Hydroxyhexanoic acid <=> Adipate semialdehyde. 6-Hydroxyhexanoic acid + NADP+ <=> Adipate semialdehyde + NADPH + H+ (R05231, EC 1.1.1.2). Catalysed by alcohol dehydrogenase (NADP+): CK5_18630.
- N-Succinyl-LL-2,6-diaminoheptanedioate <=> LL-2,6-Diaminoheptanedioate. N-Succinyl-LL-2,6-diaminoheptanedioate + H2O <=> Succinate + LL-2,6-Diaminoheptanedioate (R02734, EC 3.5.1.18). Catalysed by succinyl-diaminopimelate desuccinylase: CK5_02750.
- LL-2,6-Diaminoheptanedioate <=> meso-2,6-Diaminoheptanedioate (R02735, EC 5.1.1.7). Catalysed by diaminopimelate epimerase: CK5_15680, CK5_17160.
- meso-2,6-Diaminoheptanedioate <=> L-Lysine. meso-2,6-Diaminoheptanedioate <=> L-Lysine + CO2 (R00451, EC 4.1.1.20). Catalysed by diaminopimelate decarboxylase: CK5_24710.
- L-Fucose <=> L-Fuculose (R03163, EC 5.3.1.25, 5.3.1.3). Catalysed by L-fucose/D-arabinose isomerase: CK5_12860, CK5_18380.
- L-Fuculose 1-phosphate <=> (S)-Lactaldehyde + Glycerone phosphate. L-Fuculose 1-phosphate <=> Glycerone phosphate + (S)-Lactaldehyde (R02262, EC 4.1.2.17). Catalysed by L-fuculose-phosphate aldolase: CK5_18230.
- 2-Carboxy-2,5-dihydro-5-oxofuran-2-acetate <=> 2-Oxo-2,3-dihydrofuran-5-acetate. 2-Carboxy-2,5-dihydro-5-oxofuran-2-acetate <=> 2-Oxo-2,3-dihydrofuran-5-acetate + CO2 (R03470, EC 4.1.1.44). Catalysed by 4-carboxymuconolactone decarboxylase: CK5_05790.
- D-Allose 6-phosphate <=> D-Allulose 6-phosphate (R09030, EC 5.3.1.6). Catalysed by ribose 5-phosphate isomerase B: CK5_12890, CK5_18850, CK5_21130.
- O-Phospho-L-serine <=> 3-Phosphonooxypyruvate. O-Phospho-L-serine + 2-Oxoglutarate <=> 3-Phosphonooxypyruvate + L-Glutamate (R04173, EC 2.6.1.52). Catalysed by phosphoserine aminotransferase: CK5_23590.
- 2,3,4,5-Tetrahydrodipicolinate <=> (2S,4S)-4-Hydroxy-2,3,4,5-tetrahydrodipicolinate. 2,3,4,5-Tetrahydrodipicolinate + NAD+ + H2O <=> (2S,4S)-4-Hydroxy-2,3,4,5-tetrahydrodipicolinate + NADH + H+ (R04198, EC 1.17.1.8). Catalysed by 4-hydroxy-tetrahydrodipicolinate reductase: CK5_15390.
- 2,3,4,5-Tetrahydrodipicolinate <=> (2S,4S)-4-Hydroxy-2,3,4,5-tetrahydrodipicolinate. 2,3,4,5-Tetrahydrodipicolinate + NADP+ + H2O <=> (2S,4S)-4-Hydroxy-2,3,4,5-tetrahydrodipicolinate + NADPH + H+ (R04199, EC 1.17.1.8). Catalysed by 4-hydroxy-tetrahydrodipicolinate reductase: CK5_15390.
- N-Succinyl-LL-2,6-diaminoheptanedioate <=> N-Succinyl-2-L-amino-6-oxoheptanedioate. N-Succinyl-LL-2,6-diaminoheptanedioate + 2-Oxoglutarate <=> N-Succinyl-2-L-amino-6-oxoheptanedioate + L-Glutamate (R04475, EC 2.6.1.17). Catalysed by acetylornithine/N-succinyldiaminopimelate aminotransferase: CK5_33260.
- Chloroacetaldehyde <=> Chloroacetic acid. Chloroacetaldehyde + NAD+ + H2O <=> Chloroacetic acid + NADH + H+ (R05286, EC 1.2.1.3). Catalysed by aldehyde dehydrogenase (NAD+): CK5_25220.
- Chloroacetic acid <=> Glycolate. Chloroacetic acid + H2O <=> Glycolate + Hydrochloric acid (R05287, EC 3.8.1.2). Catalysed by 2-haloacid dehalogenase: CK5_15090.
- trans-3-Chloro-2-propene-1-ol <=> trans-3-Chloroallyl aldehyde. trans-3-Chloro-2-propene-1-ol + NAD+ <=> trans-3-Chloroallyl aldehyde + NADH + H+ (R05233, EC 1.1.1.1). Catalysed by acetaldehyde dehydrogenase / alcohol dehydrogenase: CK5_15330.
- trans-3-Chloroallyl aldehyde <=> trans-3-Chloroacrylic acid. trans-3-Chloroallyl aldehyde + H2O <=> trans-3-Chloroacrylic acid + 2 H+ (R05237, EC 1.2.1.3). Catalysed by aldehyde dehydrogenase (NAD+): CK5_25220.
- cis-3-Chloro-2-propene-1-ol <=> cis-3-Chloroallyl aldehyde. cis-3-Chloro-2-propene-1-ol + NAD+ <=> cis-3-Chloroallyl aldehyde + NADH + H+ (R05234, EC 1.1.1.1). Catalysed by acetaldehyde dehydrogenase / alcohol dehydrogenase: CK5_15330.
- cis-3-Chloroallyl aldehyde <=> cis-3-Chloroacrylic acid. cis-3-Chloroallyl aldehyde + H2O <=> cis-3-Chloroacrylic acid + 2 H+ (R05238, EC 1.2.1.3). Catalysed by aldehyde dehydrogenase (NAD+): CK5_25220.
- Lactoyl-CoA <=> (S)-Lactate. Lactoyl-CoA + Acetate <=> (S)-Lactate + Acetyl-CoA (R05508, EC 2.8.3.1). Catalysed by propionate CoA-transferase: CK5_21710, CK5_33950, CK5_34220.
- 1-Hydroxymethylnaphthalene <=> 1-Naphthaldehyde. 1-Hydroxymethylnaphthalene + NAD+ <=> 1-Naphthaldehyde + NADH + H+ (R06917, EC 1.1.1.1). Catalysed by acetaldehyde dehydrogenase / alcohol dehydrogenase: CK5_15330.
- (2-Naphthyl)methanol <=> 2-Naphthaldehyde. (2-Naphthyl)methanol + NAD+ <=> 2-Naphthaldehyde + NADH + H+ (R06927, EC 1.1.1.1). Catalysed by acetaldehyde dehydrogenase / alcohol dehydrogenase: CK5_15330.
- 2,4-Diamino-6-nitrotoluene <=> 2,4-Diamino-6-hydroxylaminotoluene (R08034, EC 1.2.7.4). Catalysed by anaerobic carbon-monoxide dehydrogenase catalytic subunit: CK5_28700.

Other genes on the map:
- CK5_18570: Fucose dissimilation pathway protein FucU [K02431; EC 5.1.3.29]

Modules complete in this genome:
- Formaldehyde assimilation, ribulose monophosphate pathway (M00345)
- Pentose phosphate pathway, non-oxidative phase, fructose-6P => ribose-5P (M00007)
- Phosphate acetyltransferase-acetate kinase pathway, acetyl-CoA => acetate (M00579)
